One subsystem of modelKMX_hLF (edkerk/pcSecYeastSpecies), a genome-scale metabolic model of an organism or community that the file does not name: 21476 reactions and 269 genes (part 49 of 103).
The model file names no subsystems; reactions are grouped by the subsystem or pathway that their identifiers have in BiGG, VMH, KEGG or MetaCyc, so a group may be only a fragment of its pathway.

reaction | equation | compartment | EC | gene rule | PMID
KLMA_20468_OG_EROG_Pmt2p_Pmt5p_Pmt1p_Pmt6p_Pmt4p_Pmt3p_complex ER O-glycosylation | 3 dolichyl D-mannosyl phosphate [endoplasmic reticulum] + KLMA_20468 [endoplasmic reticulum] => 3 dolichyl phosphate[endoplasmic reticulum] + KLMA_20468_OG_M1 [endoplasmic reticulum] | several | - | - | -
KLMA_20468_export sp to cytosol | KLMA_20468_sp [endoplasmic reticulum] => KLMA 20468 sp [cytoplasm] | several | - | - | -
KLMA_20468_OG_M1_M9_Survaliancecplx formation of misfoled protein_Yos9p_Hrd1p_Hrd3p | 8 Ubiquitin for Transfer [cytoplasm] + KLMA_20468_OG_M1_M9_misf_G5 [endoplasmic reticulum] => 8 Ubiquitin [cytoplasm] + KLMA 20468 OG M1 M9 misf G6 [cytoplasm] | several | - | - | -
KLMA 20468 OG M1 M9 ERAD sec Dsk2p Rad23p Png1p Uba1p complex | KLMA 20468 OG M1 M9 misf G6 [cytoplasm] => 6 N-acetyl-alpha-D-glucosamine 1-phosphate [cytoplasm] + 24 D-mannose [endoplasmic reticulum] + KLMA 20468 misfolding [cytoplasm] | several | - | - | -
KLMA 20468 OG M1 M8 GNG G4 GOG G2 mature transportFromGolgiToOthercompartment | KLMA 20468 OG M1 M8 GNG G4 GOG G2 mature[Golgi] [Golgi] => KLMA 20468 folding [mitochondrion] | several | - | - | -
r_0113_2_fwd_complex_formation | KLMA 20468 folding [mitochondrion] => r 0113 2 fwd complex [cytoplasm] | several | - | - | -
r_0113_2_rvs_complex_formation | KLMA 20468 folding [mitochondrion] => r 0113 2 rvs complex [cytoplasm] | several | - | - | -
KLMA_20471 Signal peptidase | H2O [cytoplasm] + KLMA 20471 translocate 3 [cytoplasm] => KLMA_20471 [endoplasmic reticulum] + KLMA_20471_sp [endoplasmic reticulum] | several | - | - | -
KLMA_20471_OG_EROG_Pmt2p_Pmt5p_Pmt1p_Pmt6p_Pmt4p_Pmt3p_complex ER O-glycosylation | dolichyl D-mannosyl phosphate [endoplasmic reticulum] + KLMA_20471 [endoplasmic reticulum] => dolichyl phosphate[endoplasmic reticulum] + KLMA_20471_OG_M1 [endoplasmic reticulum] | several | - | - | -
KLMA_20471_export sp to cytosol | KLMA_20471_sp [endoplasmic reticulum] => KLMA 20471 sp [cytoplasm] | several | - | - | -
KLMA_20471_OG_M1_M9_Survaliancecplx formation of misfoled protein_Yos9p_Hrd1p_Hrd3p | 8 Ubiquitin for Transfer [cytoplasm] + KLMA_20471_OG_M1_M9_misf_G5 [endoplasmic reticulum] => 8 Ubiquitin [cytoplasm] + KLMA 20471 OG M1 M9 misf G6 [cytoplasm] | several | - | - | -
KLMA 20471 OG M1 M9 ERAD sec Dsk2p Rad23p Png1p Uba1p complex | KLMA 20471 OG M1 M9 misf G6 [cytoplasm] => 14 N-acetyl-alpha-D-glucosamine 1-phosphate [cytoplasm] + 50 D-mannose [endoplasmic reticulum] + KLMA 20471 misfolding [cytoplasm] | several | - | - | -
KLMA 20471 OG M1 M8 GNG G4 GOG G2 mature LDSV Arf1p Sec3p Sec5p Sec6p Sec8p Sec10p Sec15p Exo70p Exo84p Sec4p Chc1p Clc1p | H2O [cytoplasm] + GTP [cytoplasm] + KLMA 20471 OG M1 M8 GNG G4 GOG G2 mature[Golgi] [Golgi] => H+ [cytoplasm] + phosphate [cytoplasm] + GDP [cytoplasm] + KLMA_20471_folding [cell envelope] | several | - | - | -
r_1220_1_complex_formation | KLMA_20471_folding [cell envelope] => r 1220 1 complex [cytoplasm] | several | - | - | -
r_1238_1_complex_formation | KLMA_20471_folding [cell envelope] => r 1238 1 complex [cytoplasm] | several | - | - | -
r_1244_1_complex_formation | KLMA_20471_folding [cell envelope] => r 1244 1 complex [cytoplasm] | several | - | - | -
r_1246_1_complex_formation | KLMA_20471_folding [cell envelope] => r 1246 1 complex [cytoplasm] | several | - | - | -
r_1248_1_complex_formation | KLMA_20471_folding [cell envelope] => r 1248 1 complex [cytoplasm] | several | - | - | -
r_1250_1_complex_formation | KLMA_20471_folding [cell envelope] => r 1250 1 complex [cytoplasm] | several | - | - | -
r_1252_1_complex_formation | KLMA_20471_folding [cell envelope] => r 1252 1 complex [cytoplasm] | several | - | - | -
r_1254_1_complex_formation | KLMA_20471_folding [cell envelope] => r 1254 1 complex [cytoplasm] | several | - | - | -
r_1256_1_complex_formation | KLMA_20471_folding [cell envelope] => r 1256 1 complex [cytoplasm] | several | - | - | -
r_1258_1_complex_formation | KLMA_20471_folding [cell envelope] => r 1258 1 complex [cytoplasm] | several | - | - | -
r_1260_1_complex_formation | KLMA_20471_folding [cell envelope] => r 1260 1 complex [cytoplasm] | several | - | - | -
r_1262_1_complex_formation | KLMA_20471_folding [cell envelope] => r 1262 1 complex [cytoplasm] | several | - | - | -
r_1264_1_complex_formation | KLMA_20471_folding [cell envelope] => r 1264 1 complex [cytoplasm] | several | - | - | -
r_1266_1_complex_formation | KLMA_20471_folding [cell envelope] => r 1266 1 complex [cytoplasm] | several | - | - | -
r_1268_1_complex_formation | KLMA_20471_folding [cell envelope] => r 1268 1 complex [cytoplasm] | several | - | - | -
r_1270_1_complex_formation | KLMA_20471_folding [cell envelope] => r 1270 1 complex [cytoplasm] | several | - | - | -
r_1272_1_complex_formation | KLMA_20471_folding [cell envelope] => r 1272 1 complex [cytoplasm] | several | - | - | -
r_1274_1_complex_formation | KLMA_20471_folding [cell envelope] => r 1274 1 complex [cytoplasm] | several | - | - | -
r_1282_1_complex_formation | KLMA_20471_folding [cell envelope] => r 1282 1 complex [cytoplasm] | several | - | - | -
r_1284_1_complex_formation | KLMA_20471_folding [cell envelope] => r 1284 1 complex [cytoplasm] | several | - | - | -
r_1294_1_complex_formation | KLMA_20471_folding [cell envelope] => r 1294 1 complex [cytoplasm] | several | - | - | -
r_1303_1_complex_formation | KLMA_20471_folding [cell envelope] => r 1303 1 complex [cytoplasm] | several | - | - | -
r_1305_1_complex_formation | KLMA_20471_folding [cell envelope] => r 1305 1 complex [cytoplasm] | several | - | - | -
Importing KLMA_20484 into m | KLMA 20484 peptide [cytoplasm] => KLMA 20484 peptide [mitochondrion] | several | - | - | -
export KLMA_20484 subunit from m | KLMA 20484 subunit [mitochondrion] => KLMA 20484 subunit [cytoplasm] | several | - | - | -
KLMA_20485 Signal peptidase | H2O [cytoplasm] + KLMA 20485 translocate 3 [cytoplasm] => KLMA_20485 [endoplasmic reticulum] + KLMA_20485_sp [endoplasmic reticulum] | several | - | - | -
KLMA_20485_export sp to cytosol | KLMA_20485_sp [endoplasmic reticulum] => KLMA 20485 sp [cytoplasm] | several | - | - | -
KLMA_20485_M9_Survaliancecplx formation of misfoled protein_Yos9p_Hrd1p_Hrd3p | 8 Ubiquitin for Transfer [cytoplasm] + KLMA_20485_M9_misf_G5 [endoplasmic reticulum] => 8 Ubiquitin [cytoplasm] + KLMA 20485 M9 misf G6 [cytoplasm] | several | - | - | -
KLMA 20485 M9 ERAD sec Dsk2p Rad23p Png1p Uba1p complex | KLMA 20485 M9 misf G6 [cytoplasm] => 2 N-acetyl-alpha-D-glucosamine 1-phosphate [cytoplasm] + 7 D-mannose [endoplasmic reticulum] + KLMA 20485 misfolding [cytoplasm] | several | - | - | -
KLMA 20485 M8 GNG G4 mature LDSV Arf1p Sec3p Sec5p Sec6p Sec8p Sec10p Sec15p Exo70p Exo84p Sec4p Chc1p Clc1p | H2O [cytoplasm] + GTP [cytoplasm] + KLMA 20485 M8 GNG G4 mature[Golgi] [Golgi] => H+ [cytoplasm] + phosphate [cytoplasm] + GDP [cytoplasm] + KLMA_20485_folding [cell envelope] | several | - | - | -
r_1405_7_fwd_complex_formation | KLMA_20485_folding [cell envelope] => r 1405 7 fwd complex [cytoplasm] | several | - | - | -
r_1405_7_rvs_complex_formation | KLMA_20485_folding [cell envelope] => r 1405 7 rvs complex [cytoplasm] | several | - | - | -
r_1407_7_fwd_complex_formation | KLMA_20485_folding [cell envelope] => r 1407 7 fwd complex [cytoplasm] | several | - | - | -
r_1407_7_rvs_complex_formation | KLMA_20485_folding [cell envelope] => r 1407 7 rvs complex [cytoplasm] | several | - | - | -
r_1408_6_fwd_complex_formation | KLMA_20485_folding [cell envelope] => r 1408 6 fwd complex [cytoplasm] | several | - | - | -
r_1408_6_rvs_complex_formation | KLMA_20485_folding [cell envelope] => r 1408 6 rvs complex [cytoplasm] | several | - | - | -
r_1409_7_fwd_complex_formation | KLMA_20485_folding [cell envelope] => r 1409 7 fwd complex [cytoplasm] | several | - | - | -
r_1409_7_rvs_complex_formation | KLMA_20485_folding [cell envelope] => r 1409 7 rvs complex [cytoplasm] | several | - | - | -
r_1410_4_fwd_complex_formation | KLMA_20485_folding [cell envelope] => r 1410 4 fwd complex [cytoplasm] | several | - | - | -
r_1410_4_rvs_complex_formation | KLMA_20485_folding [cell envelope] => r 1410 4 rvs complex [cytoplasm] | several | - | - | -
r_1411_4_fwd_complex_formation | KLMA_20485_folding [cell envelope] => r 1411 4 fwd complex [cytoplasm] | several | - | - | -
r_1411_4_rvs_complex_formation | KLMA_20485_folding [cell envelope] => r 1411 4 rvs complex [cytoplasm] | several | - | - | -
r_1412_6_fwd_complex_formation | KLMA_20485_folding [cell envelope] => r 1412 6 fwd complex [cytoplasm] | several | - | - | -
r_1412_6_rvs_complex_formation | KLMA_20485_folding [cell envelope] => r 1412 6 rvs complex [cytoplasm] | several | - | - | -
r_1413_6_fwd_complex_formation | KLMA_20485_folding [cell envelope] => r 1413 6 fwd complex [cytoplasm] | several | - | - | -
r_1413_6_rvs_complex_formation | KLMA_20485_folding [cell envelope] => r 1413 6 rvs complex [cytoplasm] | several | - | - | -
r_1418_9_fwd_complex_formation | KLMA_20485_folding [cell envelope] => r 1418 9 fwd complex [cytoplasm] | several | - | - | -
r_1418_9_rvs_complex_formation | KLMA_20485_folding [cell envelope] => r 1418 9 rvs complex [cytoplasm] | several | - | - | -
r_1419_7_fwd_complex_formation | KLMA_20485_folding [cell envelope] => r 1419 7 fwd complex [cytoplasm] | several | - | - | -
r_1419_7_rvs_complex_formation | KLMA_20485_folding [cell envelope] => r 1419 7 rvs complex [cytoplasm] | several | - | - | -
r_1424_9_fwd_complex_formation | KLMA_20485_folding [cell envelope] => r 1424 9 fwd complex [cytoplasm] | several | - | - | -
r_1424_9_rvs_complex_formation | KLMA_20485_folding [cell envelope] => r 1424 9 rvs complex [cytoplasm] | several | - | - | -
r_1425_15_fwd_complex_formation | KLMA_20485_folding [cell envelope] => r 1425 15 fwd complex [cytoplasm] | several | - | - | -
r_1425_15_rvs_complex_formation | KLMA_20485_folding [cell envelope] => r 1425 15 rvs complex [cytoplasm] | several | - | - | -
r_1429_6_fwd_complex_formation | KLMA_20485_folding [cell envelope] => r 1429 6 fwd complex [cytoplasm] | several | - | - | -
r_1429_6_rvs_complex_formation | KLMA_20485_folding [cell envelope] => r 1429 6 rvs complex [cytoplasm] | several | - | - | -
r_1430_7_fwd_complex_formation | KLMA_20485_folding [cell envelope] => r 1430 7 fwd complex [cytoplasm] | several | - | - | -
r_1430_7_rvs_complex_formation | KLMA_20485_folding [cell envelope] => r 1430 7 rvs complex [cytoplasm] | several | - | - | -
r_1431_7_fwd_complex_formation | KLMA_20485_folding [cell envelope] => r 1431 7 fwd complex [cytoplasm] | several | - | - | -
r_1431_7_rvs_complex_formation | KLMA_20485_folding [cell envelope] => r 1431 7 rvs complex [cytoplasm] | several | - | - | -
r_1433_6_fwd_complex_formation | KLMA_20485_folding [cell envelope] => r 1433 6 fwd complex [cytoplasm] | several | - | - | -
r_1433_6_rvs_complex_formation | KLMA_20485_folding [cell envelope] => r 1433 6 rvs complex [cytoplasm] | several | - | - | -
r_1437_6_fwd_complex_formation | KLMA_20485_folding [cell envelope] => r 1437 6 fwd complex [cytoplasm] | several | - | - | -
r_1437_6_rvs_complex_formation | KLMA_20485_folding [cell envelope] => r 1437 6 rvs complex [cytoplasm] | several | - | - | -
r_1442_7_fwd_complex_formation | KLMA_20485_folding [cell envelope] => r 1442 7 fwd complex [cytoplasm] | several | - | - | -
r_1442_7_rvs_complex_formation | KLMA_20485_folding [cell envelope] => r 1442 7 rvs complex [cytoplasm] | several | - | - | -
r_1444_6_fwd_complex_formation | KLMA_20485_folding [cell envelope] => r 1444 6 fwd complex [cytoplasm] | several | - | - | -
r_1444_6_rvs_complex_formation | KLMA_20485_folding [cell envelope] => r 1444 6 rvs complex [cytoplasm] | several | - | - | -
r_1445_6_fwd_complex_formation | KLMA_20485_folding [cell envelope] => r 1445 6 fwd complex [cytoplasm] | several | - | - | -
r_1445_6_rvs_complex_formation | KLMA_20485_folding [cell envelope] => r 1445 6 rvs complex [cytoplasm] | several | - | - | -
r_1446_2_fwd_complex_formation | KLMA_20485_folding [cell envelope] => r 1446 2 fwd complex [cytoplasm] | several | - | - | -
r_1446_2_rvs_complex_formation | KLMA_20485_folding [cell envelope] => r 1446 2 rvs complex [cytoplasm] | several | - | - | -
r_1448_6_fwd_complex_formation | KLMA_20485_folding [cell envelope] => r 1448 6 fwd complex [cytoplasm] | several | - | - | -
r_1448_6_rvs_complex_formation | KLMA_20485_folding [cell envelope] => r 1448 6 rvs complex [cytoplasm] | several | - | - | -
r_1449_7_fwd_complex_formation | KLMA_20485_folding [cell envelope] => r 1449 7 fwd complex [cytoplasm] | several | - | - | -
r_1449_7_rvs_complex_formation | KLMA_20485_folding [cell envelope] => r 1449 7 rvs complex [cytoplasm] | several | - | - | -
r_1452_17_fwd_complex_formation | KLMA_20485_folding [cell envelope] => r 1452 17 fwd complex [cytoplasm] | several | - | - | -
r_1452_17_rvs_complex_formation | KLMA_20485_folding [cell envelope] => r 1452 17 rvs complex [cytoplasm] | several | - | - | -
r_1455_13_fwd_complex_formation | KLMA_20485_folding [cell envelope] => r 1455 13 fwd complex [cytoplasm] | several | - | - | -
r_1455_13_rvs_complex_formation | KLMA_20485_folding [cell envelope] => r 1455 13 rvs complex [cytoplasm] | several | - | - | -
KLMA_20490 Signal peptidase | H2O [cytoplasm] + KLMA 20490 translocate 3 [cytoplasm] => KLMA_20490 [endoplasmic reticulum] + KLMA_20490_sp [endoplasmic reticulum] | several | - | - | -
KLMA_20490_ERNG_NG_OSTC_complex ER N-glycosylation | Glucose(3)Mannose(9)GlucoseNAc(2)-PP-dolichol [endoplasmic reticulum] + KLMA_20490 [endoplasmic reticulum] => dolichyl phosphate[endoplasmic reticulum] + KLMA_20490_G3M9 [endoplasmic reticulum] | several | - | - | -
KLMA_20490_export sp to cytosol | KLMA_20490_sp [endoplasmic reticulum] => KLMA 20490 sp [cytoplasm] | several | - | - | -
KLMA_20490_M9_Survaliancecplx formation of misfoled protein_Yos9p_Hrd1p_Hrd3p | 8 Ubiquitin for Transfer [cytoplasm] + KLMA_20490_M9_misf_G5 [endoplasmic reticulum] => 8 Ubiquitin [cytoplasm] + KLMA 20490 M9 misf G6 [cytoplasm] | several | - | - | -
KLMA 20490 M9 ERAD sec Dsk2p Rad23p Png1p Uba1p complex | KLMA 20490 M9 misf G6 [cytoplasm] => 2 N-acetyl-alpha-D-glucosamine 1-phosphate [cytoplasm] + 7 D-mannose [endoplasmic reticulum] + KLMA 20490 misfolding [cytoplasm] | several | - | - | -
KLMA 20490 M8 GNG G4 mature LDSV Arf1p Sec3p Sec5p Sec6p Sec8p Sec10p Sec15p Exo70p Exo84p Sec4p Chc1p Clc1p | H2O [cytoplasm] + GTP [cytoplasm] + KLMA 20490 M8 GNG G4 mature[Golgi] [Golgi] => H+ [cytoplasm] + phosphate [cytoplasm] + GDP [cytoplasm] + KLMA_20490_folding [cell envelope] | several | - | - | -
r_1320_6_complex_formation | KLMA_20490_folding [cell envelope] => r 1320 6 complex [cytoplasm] | several | - | - | -
r_1329_6_complex_formation | KLMA_20490_folding [cell envelope] => r 1329 6 complex [cytoplasm] | several | - | - | -
r_1351_6_complex_formation | KLMA_20490_folding [cell envelope] => r 1351 6 complex [cytoplasm] | several | - | - | -
r_1386_6_complex_formation | KLMA_20490_folding [cell envelope] => r 1386 6 complex [cytoplasm] | several | - | - | -
r_1387_6_complex_formation | KLMA_20490_folding [cell envelope] => r 1387 6 complex [cytoplasm] | several | - | - | -
KLMA_20505_Post_translation_PSTA_sec_BIP_NEFS_complex | 26 ATP [cytoplasm] + 26 H2O [cytoplasm] + KLMA 20505 translocate 3 [cytoplasm] => 26 H+ [cytoplasm] + 26 ADP [cytoplasm] + 26 phosphate [cytoplasm] + KLMA_20505 [endoplasmic reticulum] | several | - | - | -
KLMA_20505_Survaliancecplx formation of misfoled protein_Yos9p_Hrd1p_Hrd3p | 8 Ubiquitin for Transfer [cytoplasm] + KLMA_20505_misf_G5 [endoplasmic reticulum] => 8 Ubiquitin [cytoplasm] + KLMA 20505 misf G6 [cytoplasm] | several | - | - | -
KLMA 20505 mature LDSV Arf1p Sec3p Sec5p Sec6p Sec8p Sec10p Sec15p Exo70p Exo84p Sec4p Chc1p Clc1p | H2O [cytoplasm] + GTP [cytoplasm] + KLMA 20505 mature[Golgi] [Golgi] => H+ [cytoplasm] + phosphate [cytoplasm] + GDP [cytoplasm] + KLMA_20505_folding [cell envelope] | several | - | - | -
r_1708_3_fwd_complex_formation | KLMA_20505_folding [cell envelope] => r 1708 3 fwd complex [cytoplasm] | several | - | - | -
r_1708_3_rvs_complex_formation | KLMA_20505_folding [cell envelope] => r 1708 3 rvs complex [cytoplasm] | several | - | - | -
KLMA_20544_Post_translation_PSTA_sec_BIP_NEFS_complex | 15 ATP [cytoplasm] + 15 H2O [cytoplasm] + KLMA 20544 translocate 3 [cytoplasm] => 15 H+ [cytoplasm] + 15 ADP [cytoplasm] + 15 phosphate [cytoplasm] + KLMA_20544 [endoplasmic reticulum] | several | - | - | -
KLMA_20544_Survaliancecplx formation of misfoled protein_Yos9p_Hrd1p_Hrd3p | 8 Ubiquitin for Transfer [cytoplasm] + KLMA_20544_misf_G5 [endoplasmic reticulum] => 8 Ubiquitin [cytoplasm] + KLMA 20544 misf G6 [cytoplasm] | several | - | - | -
KLMA 20544 mature LDSV Arf1p Sec3p Sec5p Sec6p Sec8p Sec10p Sec15p Exo70p Exo84p Sec4p Chc1p Clc1p | H2O [cytoplasm] + GTP [cytoplasm] + KLMA 20544 mature[Golgi] [Golgi] => H+ [cytoplasm] + phosphate [cytoplasm] + GDP [cytoplasm] + KLMA_20544_folding [cell envelope] | several | - | - | -
r_1415_18_fwd_complex_formation | KLMA_20544_folding [cell envelope] => r 1415 18 fwd complex [cytoplasm] | several | - | - | -
r_1415_18_rvs_complex_formation | KLMA_20544_folding [cell envelope] => r 1415 18 rvs complex [cytoplasm] | several | - | - | -
r_1425_20_fwd_complex_formation | KLMA_20544_folding [cell envelope] => r 1425 20 fwd complex [cytoplasm] | several | - | - | -
r_1425_20_rvs_complex_formation | KLMA_20544_folding [cell envelope] => r 1425 20 rvs complex [cytoplasm] | several | - | - | -
r_1435_18_fwd_complex_formation | KLMA_20544_folding [cell envelope] => r 1435 18 fwd complex [cytoplasm] | several | - | - | -
r_1435_18_rvs_complex_formation | KLMA_20544_folding [cell envelope] => r 1435 18 rvs complex [cytoplasm] | several | - | - | -
r_1436_18_fwd_complex_formation | KLMA_20544_folding [cell envelope] => r 1436 18 fwd complex [cytoplasm] | several | - | - | -
r_1436_18_rvs_complex_formation | KLMA_20544_folding [cell envelope] => r 1436 18 rvs complex [cytoplasm] | several | - | - | -
r_1441_18_fwd_complex_formation | KLMA_20544_folding [cell envelope] => r 1441 18 fwd complex [cytoplasm] | several | - | - | -
r_1441_18_rvs_complex_formation | KLMA_20544_folding [cell envelope] => r 1441 18 rvs complex [cytoplasm] | several | - | - | -
r_1452_22_fwd_complex_formation | KLMA_20544_folding [cell envelope] => r 1452 22 fwd complex [cytoplasm] | several | - | - | -
r_1452_22_rvs_complex_formation | KLMA_20544_folding [cell envelope] => r 1452 22 rvs complex [cytoplasm] | several | - | - | -
r_1453_20_fwd_complex_formation | KLMA_20544_folding [cell envelope] => r 1453 20 fwd complex [cytoplasm] | several | - | - | -
r_1453_20_rvs_complex_formation | KLMA_20544_folding [cell envelope] => r 1453 20 rvs complex [cytoplasm] | several | - | - | -
r_1455_18_fwd_complex_formation | KLMA_20544_folding [cell envelope] => r 1455 18 fwd complex [cytoplasm] | several | - | - | -
r_1455_18_rvs_complex_formation | KLMA_20544_folding [cell envelope] => r 1455 18 rvs complex [cytoplasm] | several | - | - | -
r_1457_16_fwd_complex_formation | KLMA_20544_folding [cell envelope] => r 1457 16 fwd complex [cytoplasm] | several | - | - | -
r_1457_16_rvs_complex_formation | KLMA_20544_folding [cell envelope] => r 1457 16 rvs complex [cytoplasm] | several | - | - | -
r_1458_21_fwd_complex_formation | KLMA_20544_folding [cell envelope] => r 1458 21 fwd complex [cytoplasm] | several | - | - | -
r_1458_21_rvs_complex_formation | KLMA_20544_folding [cell envelope] => r 1458 21 rvs complex [cytoplasm] | several | - | - | -
r_1459_21_fwd_complex_formation | KLMA_20544_folding [cell envelope] => r 1459 21 fwd complex [cytoplasm] | several | - | - | -
r_1459_21_rvs_complex_formation | KLMA_20544_folding [cell envelope] => r 1459 21 rvs complex [cytoplasm] | several | - | - | -
r_1460_26_fwd_complex_formation | KLMA_20544_folding [cell envelope] => r 1460 26 fwd complex [cytoplasm] | several | - | - | -
r_1460_26_rvs_complex_formation | KLMA_20544_folding [cell envelope] => r 1460 26 rvs complex [cytoplasm] | several | - | - | -
r_1464_27_fwd_complex_formation | KLMA_20544_folding [cell envelope] => r 1464 27 fwd complex [cytoplasm] | several | - | - | -
r_1464_27_rvs_complex_formation | KLMA_20544_folding [cell envelope] => r 1464 27 rvs complex [cytoplasm] | several | - | - | -
r_1465_20_fwd_complex_formation | KLMA_20544_folding [cell envelope] => r 1465 20 fwd complex [cytoplasm] | several | - | - | -
r_1465_20_rvs_complex_formation | KLMA_20544_folding [cell envelope] => r 1465 20 rvs complex [cytoplasm] | several | - | - | -
r_1467_19_fwd_complex_formation | KLMA_20544_folding [cell envelope] => r 1467 19 fwd complex [cytoplasm] | several | - | - | -
r_1467_19_rvs_complex_formation | KLMA_20544_folding [cell envelope] => r 1467 19 rvs complex [cytoplasm] | several | - | - | -
r_1468_20_fwd_complex_formation | KLMA_20544_folding [cell envelope] => r 1468 20 fwd complex [cytoplasm] | several | - | - | -
r_1468_20_rvs_complex_formation | KLMA_20544_folding [cell envelope] => r 1468 20 rvs complex [cytoplasm] | several | - | - | -
r_1469_20_fwd_complex_formation | KLMA_20544_folding [cell envelope] => r 1469 20 fwd complex [cytoplasm] | several | - | - | -
r_1469_20_rvs_complex_formation | KLMA_20544_folding [cell envelope] => r 1469 20 rvs complex [cytoplasm] | several | - | - | -
r_1471_21_fwd_complex_formation | KLMA_20544_folding [cell envelope] => r 1471 21 fwd complex [cytoplasm] | several | - | - | -
r_1471_21_rvs_complex_formation | KLMA_20544_folding [cell envelope] => r 1471 21 rvs complex [cytoplasm] | several | - | - | -
r_1472_21_fwd_complex_formation | KLMA_20544_folding [cell envelope] => r 1472 21 fwd complex [cytoplasm] | several | - | - | -
r_1472_21_rvs_complex_formation | KLMA_20544_folding [cell envelope] => r 1472 21 rvs complex [cytoplasm] | several | - | - | -
r_1473_21_fwd_complex_formation | KLMA_20544_folding [cell envelope] => r 1473 21 fwd complex [cytoplasm] | several | - | - | -
r_1473_21_rvs_complex_formation | KLMA_20544_folding [cell envelope] => r 1473 21 rvs complex [cytoplasm] | several | - | - | -
r_1474_21_fwd_complex_formation | KLMA_20544_folding [cell envelope] => r 1474 21 fwd complex [cytoplasm] | several | - | - | -
r_1474_21_rvs_complex_formation | KLMA_20544_folding [cell envelope] => r 1474 21 rvs complex [cytoplasm] | several | - | - | -
r_1475_20_fwd_complex_formation | KLMA_20544_folding [cell envelope] => r 1475 20 fwd complex [cytoplasm] | several | - | - | -
r_1475_20_rvs_complex_formation | KLMA_20544_folding [cell envelope] => r 1475 20 rvs complex [cytoplasm] | several | - | - | -
r_1478_24_fwd_complex_formation | KLMA_20544_folding [cell envelope] => r 1478 24 fwd complex [cytoplasm] | several | - | - | -
r_1478_24_rvs_complex_formation | KLMA_20544_folding [cell envelope] => r 1478 24 rvs complex [cytoplasm] | several | - | - | -
r_1479_18_fwd_complex_formation | KLMA_20544_folding [cell envelope] => r 1479 18 fwd complex [cytoplasm] | several | - | - | -
r_1479_18_rvs_complex_formation | KLMA_20544_folding [cell envelope] => r 1479 18 rvs complex [cytoplasm] | several | - | - | -
r_1487_3_fwd_complex_formation | KLMA_20544_folding [cell envelope] => r 1487 3 fwd complex [cytoplasm] | several | - | - | -
r_1487_3_rvs_complex_formation | KLMA_20544_folding [cell envelope] => r 1487 3 rvs complex [cytoplasm] | several | - | - | -
KLMA_20551 Signal peptidase | H2O [cytoplasm] + KLMA 20551 translocate 3 [cytoplasm] => KLMA_20551 [endoplasmic reticulum] + KLMA_20551_sp [endoplasmic reticulum] | several | - | - | -
KLMA_20551_ERNG_NG_OSTC_complex ER N-glycosylation | Glucose(3)Mannose(9)GlucoseNAc(2)-PP-dolichol [endoplasmic reticulum] + KLMA_20551 [endoplasmic reticulum] => dolichyl phosphate[endoplasmic reticulum] + KLMA_20551_G3M9 [endoplasmic reticulum] | several | - | - | -
KLMA_20551_export sp to cytosol | KLMA_20551_sp [endoplasmic reticulum] => KLMA 20551 sp [cytoplasm] | several | - | - | -
KLMA 20551 M9 ERADM sec Sbh1p Sss1p Ssh1p Cdc48p Ubx2p Ufd1p Npl4p complex | 8 Ubiquitin for Transfer [cytoplasm] + KLMA_20551_M9_misf_G5 [endoplasmic reticulum] => 8 Ubiquitin [cytoplasm] + KLMA 20551 M9 misf G6 [cytoplasm] | several | - | - | -
KLMA 20551 M9 ERAD sec Dsk2p Rad23p Png1p Uba1p complex | KLMA 20551 M9 misf G6 [cytoplasm] => 2 N-acetyl-alpha-D-glucosamine 1-phosphate [cytoplasm] + 7 D-mannose [endoplasmic reticulum] + KLMA 20551 misfolding [cytoplasm] | several | - | - | -
KLMA 20551 M8 GNG G4 mature GLER COPI formation Arf1p Gea1p Gea2p Rer1p Erd2p Cop1p Sec26p Sec27p Sec21p Ret2p Sec28p Ret3p | 2 H2O [cytoplasm] + 2 GTP [cytoplasm] + KLMA 20551 M8 GNG G4 mature[Golgi] [Golgi] => 2 H+ [cytoplasm] + 2 phosphate [cytoplasm] + 2 GDP [cytoplasm] + KLMA 20551 M8 GNG G4 mature COPI G1 [cytoplasm] | several | - | - | -
KLMA 20551 M8 GNG G4 mature GLER COPI uncoating and fission Rer1p Ret2p Cop1p Sec27p Sec21p Bet1p | KLMA 20551 M8 GNG G4 mature COPI G1 [cytoplasm] => KLMA_20551_mature [endoplasmic reticulum] | several | - | - | -
Importing KLMA_20559 into m | KLMA 20559 peptide [cytoplasm] => KLMA 20559 peptide [mitochondrion] | several | - | - | -
export KLMA_20559 subunit from m | KLMA 20559 subunit [mitochondrion] => KLMA 20559 subunit [cytoplasm] | several | - | - | -
Importing KLMA_20568 into m | KLMA 20568 peptide [cytoplasm] => KLMA 20568 peptide [mitochondrion] | several | - | - | -
export KLMA_20568 subunit from m | KLMA 20568 subunit [mitochondrion] => KLMA 20568 subunit [cytoplasm] | several | - | - | -
Importing KLMA_20575 into m | KLMA 20575 peptide [cytoplasm] => KLMA 20575 peptide [mitochondrion] | several | - | - | -
export KLMA_20575 subunit from m | KLMA 20575 subunit [mitochondrion] => KLMA 20575 subunit [cytoplasm] | several | - | - | -
KLMA_20580_Post_translation_PSTA_sec_BIP_NEFS_complex | 15 ATP [cytoplasm] + 15 H2O [cytoplasm] + KLMA 20580 translocate 3 [cytoplasm] => 15 H+ [cytoplasm] + 15 ADP [cytoplasm] + 15 phosphate [cytoplasm] + KLMA_20580 [endoplasmic reticulum] | several | - | - | -
KLMA_20580_Survaliancecplx formation of misfoled protein_Yos9p_Hrd1p_Hrd3p | 8 Ubiquitin for Transfer [cytoplasm] + KLMA_20580_misf_G5 [endoplasmic reticulum] => 8 Ubiquitin [cytoplasm] + KLMA 20580 misf G6 [cytoplasm] | several | - | - | -
KLMA 20580 mature LDSV Arf1p Sec3p Sec5p Sec6p Sec8p Sec10p Sec15p Exo70p Exo84p Sec4p Chc1p Clc1p | H2O [cytoplasm] + GTP [cytoplasm] + KLMA 20580 mature[Golgi] [Golgi] => H+ [cytoplasm] + phosphate [cytoplasm] + GDP [cytoplasm] + KLMA_20580_folding [cell envelope] | several | - | - | -
r_1321_12_fwd_complex_formation | KLMA_20580_folding [cell envelope] => r 1321 12 fwd complex [cytoplasm] | several | - | - | -
r_1321_12_rvs_complex_formation | KLMA_20580_folding [cell envelope] => r 1321 12 rvs complex [cytoplasm] | several | - | - | -
r_1323_12_fwd_complex_formation | KLMA_20580_folding [cell envelope] => r 1323 12 fwd complex [cytoplasm] | several | - | - | -
r_1323_12_rvs_complex_formation | KLMA_20580_folding [cell envelope] => r 1323 12 rvs complex [cytoplasm] | several | - | - | -
r_1324_12_fwd_complex_formation | KLMA_20580_folding [cell envelope] => r 1324 12 fwd complex [cytoplasm] | several | - | - | -
r_1324_12_rvs_complex_formation | KLMA_20580_folding [cell envelope] => r 1324 12 rvs complex [cytoplasm] | several | - | - | -
r_1326_10_fwd_complex_formation | KLMA_20580_folding [cell envelope] => r 1326 10 fwd complex [cytoplasm] | several | - | - | -
r_1326_10_rvs_complex_formation | KLMA_20580_folding [cell envelope] => r 1326 10 rvs complex [cytoplasm] | several | - | - | -
r_1331_12_fwd_complex_formation | KLMA_20580_folding [cell envelope] => r 1331 12 fwd complex [cytoplasm] | several | - | - | -
r_1331_12_rvs_complex_formation | KLMA_20580_folding [cell envelope] => r 1331 12 rvs complex [cytoplasm] | several | - | - | -
r_1334_12_fwd_complex_formation | KLMA_20580_folding [cell envelope] => r 1334 12 fwd complex [cytoplasm] | several | - | - | -
r_1334_12_rvs_complex_formation | KLMA_20580_folding [cell envelope] => r 1334 12 rvs complex [cytoplasm] | several | - | - | -
r_1335_12_fwd_complex_formation | KLMA_20580_folding [cell envelope] => r 1335 12 fwd complex [cytoplasm] | several | - | - | -
r_1335_12_rvs_complex_formation | KLMA_20580_folding [cell envelope] => r 1335 12 rvs complex [cytoplasm] | several | - | - | -
r_1336_12_fwd_complex_formation | KLMA_20580_folding [cell envelope] => r 1336 12 fwd complex [cytoplasm] | several | - | - | -
r_1336_12_rvs_complex_formation | KLMA_20580_folding [cell envelope] => r 1336 12 rvs complex [cytoplasm] | several | - | - | -
r_1337_12_fwd_complex_formation | KLMA_20580_folding [cell envelope] => r 1337 12 fwd complex [cytoplasm] | several | - | - | -
r_1337_12_rvs_complex_formation | KLMA_20580_folding [cell envelope] => r 1337 12 rvs complex [cytoplasm] | several | - | - | -
r_1338_12_fwd_complex_formation | KLMA_20580_folding [cell envelope] => r 1338 12 fwd complex [cytoplasm] | several | - | - | -
r_1338_12_rvs_complex_formation | KLMA_20580_folding [cell envelope] => r 1338 12 rvs complex [cytoplasm] | several | - | - | -
r_1339_12_fwd_complex_formation | KLMA_20580_folding [cell envelope] => r 1339 12 fwd complex [cytoplasm] | several | - | - | -
r_1339_12_rvs_complex_formation | KLMA_20580_folding [cell envelope] => r 1339 12 rvs complex [cytoplasm] | several | - | - | -
r_1343_12_fwd_complex_formation | KLMA_20580_folding [cell envelope] => r 1343 12 fwd complex [cytoplasm] | several | - | - | -
r_1343_12_rvs_complex_formation | KLMA_20580_folding [cell envelope] => r 1343 12 rvs complex [cytoplasm] | several | - | - | -
r_1344_12_fwd_complex_formation | KLMA_20580_folding [cell envelope] => r 1344 12 fwd complex [cytoplasm] | several | - | - | -
r_1344_12_rvs_complex_formation | KLMA_20580_folding [cell envelope] => r 1344 12 rvs complex [cytoplasm] | several | - | - | -
r_1350_12_fwd_complex_formation | KLMA_20580_folding [cell envelope] => r 1350 12 fwd complex [cytoplasm] | several | - | - | -
r_1350_12_rvs_complex_formation | KLMA_20580_folding [cell envelope] => r 1350 12 rvs complex [cytoplasm] | several | - | - | -
r_1355_12_fwd_complex_formation | KLMA_20580_folding [cell envelope] => r 1355 12 fwd complex [cytoplasm] | several | - | - | -
r_1355_12_rvs_complex_formation | KLMA_20580_folding [cell envelope] => r 1355 12 rvs complex [cytoplasm] | several | - | - | -
r_1380_11_fwd_complex_formation | KLMA_20580_folding [cell envelope] => r 1380 11 fwd complex [cytoplasm] | several | - | - | -
r_1380_11_rvs_complex_formation | KLMA_20580_folding [cell envelope] => r 1380 11 rvs complex [cytoplasm] | several | - | - | -
r_1381_11_fwd_complex_formation | KLMA_20580_folding [cell envelope] => r 1381 11 fwd complex [cytoplasm] | several | - | - | -
r_1381_11_rvs_complex_formation | KLMA_20580_folding [cell envelope] => r 1381 11 rvs complex [cytoplasm] | several | - | - | -
r_1382_13_fwd_complex_formation | KLMA_20580_folding [cell envelope] => r 1382 13 fwd complex [cytoplasm] | several | - | - | -
r_1382_13_rvs_complex_formation | KLMA_20580_folding [cell envelope] => r 1382 13 rvs complex [cytoplasm] | several | - | - | -
r_1390_12_fwd_complex_formation | KLMA_20580_folding [cell envelope] => r 1390 12 fwd complex [cytoplasm] | several | - | - | -
r_1390_12_rvs_complex_formation | KLMA_20580_folding [cell envelope] => r 1390 12 rvs complex [cytoplasm] | several | - | - | -
r_1392_11_fwd_complex_formation | KLMA_20580_folding [cell envelope] => r 1392 11 fwd complex [cytoplasm] | several | - | - | -
r_1392_11_rvs_complex_formation | KLMA_20580_folding [cell envelope] => r 1392 11 rvs complex [cytoplasm] | several | - | - | -
r_1395_10_fwd_complex_formation | KLMA_20580_folding [cell envelope] => r 1395 10 fwd complex [cytoplasm] | several | - | - | -
r_1395_10_rvs_complex_formation | KLMA_20580_folding [cell envelope] => r 1395 10 rvs complex [cytoplasm] | several | - | - | -
r_1398_12_fwd_complex_formation | KLMA_20580_folding [cell envelope] => r 1398 12 fwd complex [cytoplasm] | several | - | - | -
r_1398_12_rvs_complex_formation | KLMA_20580_folding [cell envelope] => r 1398 12 rvs complex [cytoplasm] | several | - | - | -
r_1421_fwd_complex_formation | KLMA_20580_folding [cell envelope] => r 1421 fwd complex [cytoplasm] | several | - | - | -
r_1421_rvs_complex_formation | KLMA_20580_folding [cell envelope] => r 1421 rvs complex [cytoplasm] | several | - | - | -
r_1426_11_fwd_complex_formation | KLMA_20580_folding [cell envelope] => r 1426 11 fwd complex [cytoplasm] | several | - | - | -
r_1426_11_rvs_complex_formation | KLMA_20580_folding [cell envelope] => r 1426 11 rvs complex [cytoplasm] | several | - | - | -
r_1434_11_fwd_complex_formation | KLMA_20580_folding [cell envelope] => r 1434 11 fwd complex [cytoplasm] | several | - | - | -
r_1434_11_rvs_complex_formation | KLMA_20580_folding [cell envelope] => r 1434 11 rvs complex [cytoplasm] | several | - | - | -
KLMA_20586_Post_translation_PSTA_sec_BIP_NEFS_complex | 8 ATP [cytoplasm] + 8 H2O [cytoplasm] + KLMA 20586 translocate 3 [cytoplasm] => 8 H+ [cytoplasm] + 8 ADP [cytoplasm] + 8 phosphate [cytoplasm] + KLMA_20586 [endoplasmic reticulum] | several | - | - | -
KLMA_20586_Survaliancecplx formation of misfoled protein_Yos9p_Hrd1p_Hrd3p | 8 Ubiquitin for Transfer [cytoplasm] + KLMA_20586_misf_G5 [endoplasmic reticulum] => 8 Ubiquitin [cytoplasm] + KLMA 20586 misf G6 [cytoplasm] | several | - | - | -
KLMA 20586 mature LDSV Arf1p Sec3p Sec5p Sec6p Sec8p Sec10p Sec15p Exo70p Exo84p Sec4p Chc1p Clc1p | H2O [cytoplasm] + GTP [cytoplasm] + KLMA 20586 mature[Golgi] [Golgi] => H+ [cytoplasm] + phosphate [cytoplasm] + GDP [cytoplasm] + KLMA_20586_folding [cell envelope] | several | - | - | -
r_1554_4_fwd_complex_formation | KLMA_20586_folding [cell envelope] => r 1554 4 fwd complex [cytoplasm] | several | - | - | -
r_1554_4_rvs_complex_formation | KLMA_20586_folding [cell envelope] => r 1554 4 rvs complex [cytoplasm] | several | - | - | -
r_1563_4_fwd_complex_formation | KLMA_20586_folding [cell envelope] => r 1563 4 fwd complex [cytoplasm] | several | - | - | -
r_1563_4_rvs_complex_formation | KLMA_20586_folding [cell envelope] => r 1563 4 rvs complex [cytoplasm] | several | - | - | -
KLMA_20587_Post_translation_PSTA_sec_BIP_NEFS_complex | 7 ATP [cytoplasm] + 7 H2O [cytoplasm] + KLMA 20587 translocate 3 [cytoplasm] => 7 H+ [cytoplasm] + 7 ADP [cytoplasm] + 7 phosphate [cytoplasm] + KLMA_20587 [endoplasmic reticulum] | several | - | - | -
KLMA_20587_Survaliancecplx formation of misfoled protein_Yos9p_Hrd1p_Hrd3p | 8 Ubiquitin for Transfer [cytoplasm] + KLMA_20587_misf_G5 [endoplasmic reticulum] => 8 Ubiquitin [cytoplasm] + KLMA 20587 misf G6 [cytoplasm] | several | - | - | -
KLMA 20587 mature LDSV Arf1p Sec3p Sec5p Sec6p Sec8p Sec10p Sec15p Exo70p Exo84p Sec4p Chc1p Clc1p | H2O [cytoplasm] + GTP [cytoplasm] + KLMA 20587 mature[Golgi] [Golgi] => H+ [cytoplasm] + phosphate [cytoplasm] + GDP [cytoplasm] + KLMA_20587_folding [cell envelope] | several | - | - | -
r_1554_5_fwd_complex_formation | KLMA_20587_folding [cell envelope] => r 1554 5 fwd complex [cytoplasm] | several | - | - | -
r_1554_5_rvs_complex_formation | KLMA_20587_folding [cell envelope] => r 1554 5 rvs complex [cytoplasm] | several | - | - | -
r_1563_5_fwd_complex_formation | KLMA_20587_folding [cell envelope] => r 1563 5 fwd complex [cytoplasm] | several | - | - | -
r_1563_5_rvs_complex_formation | KLMA_20587_folding [cell envelope] => r 1563 5 rvs complex [cytoplasm] | several | - | - | -
KLMA_20592_Post_translation_PSTA_sec_BIP_NEFS_complex | 9 ATP [cytoplasm] + 9 H2O [cytoplasm] + KLMA 20592 translocate 3 [cytoplasm] => 9 H+ [cytoplasm] + 9 ADP [cytoplasm] + 9 phosphate [cytoplasm] + KLMA_20592 [endoplasmic reticulum] | several | - | - | -
KLMA_20592_Survaliancecplx formation of misfoled protein_Yos9p_Hrd1p_Hrd3p | 8 Ubiquitin for Transfer [cytoplasm] + KLMA_20592_misf_G5 [endoplasmic reticulum] => 8 Ubiquitin [cytoplasm] + KLMA 20592 misf G6 [cytoplasm] | several | - | - | -
KLMA 20592 mature LDSV Arf1p Sec3p Sec5p Sec6p Sec8p Sec10p Sec15p Exo70p Exo84p Sec4p Chc1p Clc1p | H2O [cytoplasm] + GTP [cytoplasm] + KLMA 20592 mature[Golgi] [Golgi] => H+ [cytoplasm] + phosphate [cytoplasm] + GDP [cytoplasm] + KLMA_20592_folding [cell envelope] | several | - | - | -
r_1407_8_fwd_complex_formation | KLMA_20592_folding [cell envelope] => r 1407 8 fwd complex [cytoplasm] | several | - | - | -
r_1407_8_rvs_complex_formation | KLMA_20592_folding [cell envelope] => r 1407 8 rvs complex [cytoplasm] | several | - | - | -
r_1409_8_fwd_complex_formation | KLMA_20592_folding [cell envelope] => r 1409 8 fwd complex [cytoplasm] | several | - | - | -
r_1409_8_rvs_complex_formation | KLMA_20592_folding [cell envelope] => r 1409 8 rvs complex [cytoplasm] | several | - | - | -
r_1416_6_fwd_complex_formation | KLMA_20592_folding [cell envelope] => r 1416 6 fwd complex [cytoplasm] | several | - | - | -
r_1416_6_rvs_complex_formation | KLMA_20592_folding [cell envelope] => r 1416 6 rvs complex [cytoplasm] | several | - | - | -
r_1418_10_fwd_complex_formation | KLMA_20592_folding [cell envelope] => r 1418 10 fwd complex [cytoplasm] | several | - | - | -
r_1418_10_rvs_complex_formation | KLMA_20592_folding [cell envelope] => r 1418 10 rvs complex [cytoplasm] | several | - | - | -
r_1419_8_fwd_complex_formation | KLMA_20592_folding [cell envelope] => r 1419 8 fwd complex [cytoplasm] | several | - | - | -
r_1419_8_rvs_complex_formation | KLMA_20592_folding [cell envelope] => r 1419 8 rvs complex [cytoplasm] | several | - | - | -
r_1423_8_fwd_complex_formation | KLMA_20592_folding [cell envelope] => r 1423 8 fwd complex [cytoplasm] | several | - | - | -
r_1423_8_rvs_complex_formation | KLMA_20592_folding [cell envelope] => r 1423 8 rvs complex [cytoplasm] | several | - | - | -

Subsystem: Transport